# Cardiolipin Biosynthesis CL(i-13:0/i-15:0/17:0/a-21:0) (SMP0510443)

Organism: Mus musculus
Category: Metabolite Pathway / Metabolic

## Summary
Cardiolipin (CL) is an important component of the inner mitochondrial membrane where it constitutes about 20% of the total lipid composition. It is essential for the optimal function of numerous enzymes that are involved in mitochondrial energy metabolism (Wikipedia). Cardiolipin biosynthesis occurs mainly in the mitochondria, but there also exists an alternative synthesis route for CDP-diacylglycerol that takes place in the endoplasmic reticulum. This second route may supplement this pathway. All membrane-localized enzymes are coloured dark green in the image. First, dihydroxyacetone phosphate (or glycerone phosphate) from glycolysis is used by the cytosolic enzyme glycerol-3-phosphate dehydrogenase [NAD(+)] to synthesize sn-glycerol 3-phosphate. Second, the mitochondrial outer membrane enzyme glycerol-3-phosphate acyltransferase esterifies an acyl-group to the sn-1 position of sn-glycerol 3-phosphate to form 1-acyl-sn-glycerol 3-phosphate (lysophosphatidic acid or LPA). Third, the enzyme 1-acyl-sn-glycerol-3-phosphate acyltransferase converts LPA into phosphatidic acid (PA or 1,2-diacyl-sn-glycerol 3-phosphate) by esterifying an acyl-group to the sn-2 position of the glycerol backbone. PA is then transferred to the inner mitochondrial membrane to continue cardiolipin synthesis. Fourth, magnesium-dependent phosphatidate cytidylyltransferase catalyzes the conversion of PA into CDP-diacylglycerol. Fifth, CDP-diacylglycerol--glycerol-3-phosphate 3-phosphatidyltransferase synthesizes phosphatidylglycerophosphate (PGP). Sixth, phosphatidylglycerophosphatase and protein-tyrosine phosphatase dephosphorylates PGP to form phosphatidylglycerol (PG). Last, cardiolipin synthase catalyzes the synthesis of cardiolipin by transferring a phosphatidyl group from a second CDP-diacylglycerol to PG. It requires a divalent metal cation cofactor.

## References
PMID 3027100, PMID 3755721, PMID 3015943, PMID 1721057, PMID 16682971, PMID 16141072